A KEGG organism pathway
Organism: Pseudomonas sp. RU47 (Prokaryotes > Bacteria > other Gammaproteobacteria > Pseudomonas)
Derived from the reference map by orthology, which does not show that the pathway is active here.
Only part of this genome's gene assignments is listed here.

## Reactions
- Enzyme N6-(dihydrolipoyl)lysine => Enzyme N6-(lipoyl)lysine. Enzyme N6-(dihydrolipoyl)lysine + NAD+ <=> Enzyme N6-(lipoyl)lysine + NADH + H+ (R07618, EC 1.8.1.4). Catalysed by dihydrolipoyl dehydrogenase: lpdA (CCX46_08285), lpdA (CCX46_18225), lpdA (CCX46_29870).
- 2-Methylbut-2-enoyl-CoA => (2S,3S)-3-Hydroxy-2-methylbutanoyl-CoA. (2S,3S)-3-Hydroxy-2-methylbutanoyl-CoA <=> 2-Methylbut-2-enoyl-CoA + H2O (R04204, EC 4.2.1.17). Catalysed by 3-hydroxyacyl-CoA dehydrogenase / enoyl-CoA hydratase / 3-hydroxybutyryl-CoA epimerase / enoyl-CoA isomerase: fadB (CCX46_20295).
- (2S,3S)-3-Hydroxy-2-methylbutanoyl-CoA <=> 2-Methylacetoacetyl-CoA. (2S,3S)-3-Hydroxy-2-methylbutanoyl-CoA + NAD+ <=> 2-Methylacetoacetyl-CoA + NADH + H+ (R04203, EC 1.1.1.35). Catalysed by 3-hydroxyacyl-CoA dehydrogenase / enoyl-CoA hydratase / 3-hydroxybutyryl-CoA epimerase / enoyl-CoA isomerase: fadB.
- 2-Methylprop-2-enoyl-CoA => (S)-3-Hydroxyisobutyryl-CoA. 2-Methylprop-2-enoyl-CoA + H2O <=> (S)-3-Hydroxyisobutyryl-CoA (R04224, EC 4.2.1.17). Catalysed by 3-hydroxyacyl-CoA dehydrogenase / enoyl-CoA hydratase / 3-hydroxybutyryl-CoA epimerase / enoyl-CoA isomerase: fadB.
- (S)-3-Hydroxyisobutyrate <=> (S)-Methylmalonate semialdehyde. (S)-3-Hydroxyisobutyrate + NAD+ <=> (S)-Methylmalonate semialdehyde + NADH + H+ (R05066, EC 1.1.1.31). Catalysed by 3-hydroxyisobutyrate dehydrogenase: mmsB (CCX46_03570).
- 3-Methylcrotonyl-CoA <=> 3-Hydroxyisovaleryl-CoA. 3-Hydroxyisovaleryl-CoA <=> 3-Methylcrotonyl-CoA + H2O (R04137, EC 4.2.1.17). Catalysed by 3-hydroxyacyl-CoA dehydrogenase / enoyl-CoA hydratase / 3-hydroxybutyryl-CoA epimerase / enoyl-CoA isomerase: fadB.
- 2-Methyl-3-oxopropanoate => Propanoyl-CoA. 2-Methyl-3-oxopropanoate + CoA + NAD+ <=> Propanoyl-CoA + CO2 + NADH + H+ (R00922, EC 1.2.1.27). Catalysed by malonate-semialdehyde dehydrogenase (acetylating) / methylmalonate-semialdehyde dehydrogenase: mmsA (CCX46_03495), mmsA (CCX46_03565).
- L-3-Aminoisobutanoate <=> (S)-Methylmalonate semialdehyde. L-Alanine + (S)-Methylmalonate semialdehyde <=> Pyruvate + L-3-Aminoisobutanoate (R04187, EC 2.6.1.18). Catalysed by beta-alanine--pyruvate transaminase: CCX46_03490.

Name of this pathway: Valine, leucine and isoleucine degradation - Pseudomonas sp. RU47
KEGG pathway psru00280
Class: Metabolism > Amino acid metabolism

## Modules complete in this genome
- Leucine degradation, leucine => acetoacetate + acetyl-CoA (M00036)
